Cardiolipin Biosynthesis CL(10:0/a-15:0/i-20:0/24:0) (SMP0179869)

Organism: Homo sapiens
Category: Metabolic

Summary
Cardiolipin (CL) is an important component of the inner mitochondrial membrane where it constitutes about 20% of the total lipid composition. It is essential for the optimal function of numerous enzymes that are involved in mitochondrial energy metabolism (Wikipedia). Cardiolipin biosynthesis occurs mainly in the mitochondria, but there also exists an alternative synthesis route for CDP-diacylglycerol that takes place in the endoplasmic reticulum. This second route may supplement this pathway. All membrane-localized enzymes are coloured dark green in the image. First, dihydroxyacetone phosphate (or glycerone phosphate) from glycolysis is used by the cytosolic enzyme glycerol-3-phosphate dehydrogenase [NAD(+)] to synthesize sn-glycerol 3-phosphate. Second, the mitochondrial outer membrane enzyme glycerol-3-phosphate acyltransferase esterifies an acyl-group to the sn-1 position of sn-glycerol 3-phosphate to form 1-acyl-sn-glycerol 3-phosphate (lysophosphatidic acid or LPA). Third, the enzyme 1-acyl-sn-glycerol-3-phosphate acyltransferase converts LPA into phosphatidic acid (PA or 1,2-diacyl-sn-glycerol 3-phosphate) by esterifying an acyl-group to the sn-2 position of the glycerol backbone. PA is then transferred to the inner mitochondrial membrane to continue cardiolipin synthesis. Fourth, magnesium-dependent phosphatidate cytidylyltransferase catalyzes the conversion of PA into CDP-diacylglycerol. Fifth, CDP-diacylglycerol--glycerol-3-phosphate 3-phosphatidyltransferase synthesizes phosphatidylglycerophosphate (PGP). Sixth, phosphatidylglycerophosphatase and protein-tyrosine phosphatase dephosphorylates PGP to form phosphatidylglycerol (PG). Last, cardiolipin synthase catalyzes the synthesis of cardiolipin by transferring a phosphatidyl group from a second CDP-diacylglycerol to PG. It requires a divalent metal cation cofactor.

References
PMID 16678169, PMID 21173190, PMID 22409430, PMID 18238778, PMID 24549054, PMID 7772607, PMID 14702039, PMID 17974005